AGORA2 Helicobacter pylori CPY1962: Cell wall biosynthesis
Organism: Helicobacter pylori CPY1962
35 reactions and 26 genes.
Reactions are grouped by the subsystem they have in other AGORA2 strains.

1. R07384
   CMP + 2 H+ + Plasmenylethanolamine <=> 1-Alkenyl-2-acylglycerol + CDP-ethanolamine(1-)  (cytoplasm)
   Genes: AYS26_RS04005 or WP_000967136.1

2. Ethanolamine ammonia-lyase, EC 4.3.1.7
   Ethanolamine => Acetaldehyde + Ammonium  (cytoplasm)
   Genes: AYS26_RS03515 or WP_000893802.1

3. glucosamine-1-phosphate N-acetyltransferase, EC 2.3.1.157
   Acetyl-CoA + D-Glucosamine 1-phosphate => N-Acetyl-D-glucosamine 1-phosphate + CoA + H+  (cytoplasm)
   Genes: 992016.3.1061_5_4.peg

4. glutamine synthetase (uaaAgld), EC 6.3.1.2
   ATP + Ammonium + Undecaprenyl-diphospho-N-acetylmuramoyl-(N-acetylglucosamine)-L-alanyl-D-glutamyl-L-lysyl-D-alanyl-D-alanine => ADP + H+ + phosphate + Undecaprenyl-diphospho-N-acetylmuramoyl-(N-acetylglucosamine)-L-alanyl-D-glutaminyl-L-lysyl-D-alanyl-D-alanine  (cytoplasm)
   Genes: AYS26_RS04085

5. Hexadecanoyl(palmitoyl)-glycerol-3-phosphate O-acyltransferase
   Glycerol 3-phosphate + fa6coa,Iso-C16:0 CoA Isohexadecanoyl-CoA <=> 1-hexadecanoyl-sn-glycerol 3-phosphate + CoA  (cytoplasm)
   Genes: WP_001868497.1 or (AYS26_RS02010 and AYS26_RS00520)

6. phosphoglucosamine mutase, EC 5.4.2.10
   D-Glucosamine 1-phosphate <=> D-Glucosamine 6-phosphate  (cytoplasm)
   Genes: 992016.3.1513_3.peg or 992016.3.306_3.peg

7. Stearoyl-glycerol-3-phosphate O-acyltransferase
   Glycerol 3-phosphate + Stearoyl-CoA (n-C18:0CoA) => 1-octadecanoyl-sn-glycerol 3-phosphate + CoA  (cytoplasm)
   Genes: WP_001868497.1 or (AYS26_RS02010 and AYS26_RS00520)

8. Tetradecanoyl-CoA(myristoyl)-glycerol-3-phosphate O-acyltransferase
   Glycerol 3-phosphate + Tetradecanoyl-CoA (n-C14:0CoA) <=> 1-tetradecanoyl-sn-glycerol 3-phosphate + CoA  (cytoplasm)
   Genes: WP_001868497.1 or (AYS26_RS00520 and AYS26_RS02010)

9. DTDP-4-Dehydrorhamnose 3, 5-Epimerase, EC 5.1.3.13
   dTDP-4-dehydro-6-deoxy-alpha-D-glucose(2-) => dTDP-4-dehydro-6-deoxy-L-mannose(2-)  (cytoplasm)

10. myristoyl-lipoteichoic acid synthesis (n=24), linked, N-acetylglucosamine substituted, EC 2.7.8.-
   Myristoyllipoteichoic acid (n=24), linked, unsubstituted + 24 UDP-N-acetyl-alpha-D-glucosamine(2-) <=> 24 H+ + Myristoyllipoteichoic acid (n=24), linked, N-acetyl-D-glucosamine + 24 UDP  (cytoplasm)
   Genes: AYS26_RS00965

11. palmitoyl-lipoteichoic acid synthesis (n=24), linked, N-acetylglucosamine substituted, EC 2.7.8.-
   Palmitoyllipoteichoic acid (n=24), linked, unsubstituted + 24 UDP-N-acetyl-alpha-D-glucosamine(2-) <=> 24 H+ + Palmitoyllipoteichoic acid (n=24), linked, N-acetyl-D-glucosamine + 24 UDP  (cytoplasm)
   Genes: AYS26_RS00965

12. stearoyl-lipoteichoic acid synthesis (n=24), linked, N-acetylglucosamine substituted, EC 2.7.8.-
   Stearoyllipoteichoic acid (n=24), linked, unsubstituted + 24 UDP-N-acetyl-alpha-D-glucosamine(2-) <=> 24 H+ + Stearoyllipoteichoic acid (n=24), linked, N-acetyl-D-glucosamine + 24 UDP  (cytoplasm)
   Genes: AYS26_RS00965

13. anteisopentadecanoyl-lipoteichoic acid synthesis (n=24), linked, N-acetylglucosamine substituted, EC 2.7.8.-
   Anteisopentadecanoyllipoteichoic acid (n=24), linked, unsubstituted + 24 UDP-N-acetyl-alpha-D-glucosamine(2-) <=> Anteisopentadecanoyllipoteichoic acid (n=24), linked, N-acetyl-D-glucosamine + 24 H+ + 24 UDP  (cytoplasm)
   Genes: AYS26_RS00965

14. anteisoheptadecanoyl-lipoteichoic acid synthesis (n=24), linked, N-acetylglucosamine substituted, EC 2.7.8.-
   Anteisoheptadecanoyllipoteichoic acid (n=24), linked, unsubstituted + 24 UDP-N-acetyl-alpha-D-glucosamine(2-) <=> Anteisoheptadecanoyllipoteichoic acid (n=24), linked, N-acetyl-D-glucosamine + 24 H+ + 24 UDP  (cytoplasm)
   Genes: AYS26_RS00965

15. isotetradecanoyl-lipoteichoic acid synthesis (n=24), linked, N-acetylglucosamine substituted, EC 2.7.8.-
   Isotetradecanoyllipoteichoic acid (n=24), linked, unsubstituted + 24 UDP-N-acetyl-alpha-D-glucosamine(2-) <=> 24 H+ + Isotetradecanoyllipoteichoic acid (n=24), linked, N-acetyl-D-glucosamine + 24 UDP  (cytoplasm)
   Genes: AYS26_RS00965

16. isopentadecanoyl-lipoteichoic acid synthesis (n=24), linked, N-acetylglucosamine substituted, EC 2.7.8.-
   Isopentadecanoyllipoteichoic acid (n=24), linked, unsubstituted + 24 UDP-N-acetyl-alpha-D-glucosamine(2-) <=> 24 H+ + Isopentadecanoyllipoteichoic acid (n=24), linked, N-acetyl-D-glucosamine + 24 UDP  (cytoplasm)
   Genes: AYS26_RS00965

17. isohexadecanoyl-lipoteichoic acid synthesis (n=24), linked, N-acetylglucosamine substituted, EC 2.7.8.-
   Isohexadecanoyllipoteichoic acid (n=24), linked, unsubstituted + 24 UDP-N-acetyl-alpha-D-glucosamine(2-) <=> 24 H+ + Isohexadecanoyllipoteichoic acid (n=24), linked, N-acetyl-D-glucosamine + 24 UDP  (cytoplasm)
   Genes: AYS26_RS00965

18. isoheptadecanoyl-lipoteichoic acid synthesis (n=24), linked, N-acetylglucosamine substituted, EC 2.7.8.-
   Isoheptadecanoyllipoteichoic acid (n=24), linked, unsubstituted + 24 UDP-N-acetyl-alpha-D-glucosamine(2-) <=> 24 H+ + Isoheptadecanoyllipoteichoic acid (n=24), linked, N-acetyl-D-glucosamine + 24 UDP  (cytoplasm)
   Genes: AYS26_RS00965

19. UDP-N-acetylenolpyruvoylglucosamine reductase, EC 1.1.1.158
   H+ + NADPH + UDP-N-acetyl-3-O-(1-carboxyvinyl)-D-glucosamine => NADP+ + UDP-N-acetylmuramate  (cytoplasm)
   Genes: AYS26_RS00060 or WP_000894909.1

20. UDP-N-acetylmuramoyl-L-alanine synthetase, EC 6.3.2.8
   L-alanine + ATP + UDP-N-acetylmuramate => ADP + H+ + phosphate + UDP-N-acetylmuramoyl-L-alanine  (cytoplasm)
   Genes: AYS26_RS04765 or WP_000897545.1

21. UDP-N-acetylmuramoyl-L-alanyl-D-glutamate synthetase, EC 6.3.2.9
   ATP + D-Glutamate + UDP-N-acetylmuramoyl-L-alanine => ADP + H+ + phosphate + UDP-N-acetylmuramoyl-L-alanyl-D-glutamate  (cytoplasm)
   Genes: WP_000703410.1 or AYS26_RS04010

22. UDP-N-acetylmuramoyl-L-alanyl-D-glutamate:L-lysine ligase
   ATP + L-lysine + UDP-N-acetylmuramoyl-L-alanyl-D-glutamate <=> ADP + H+ + phosphate + UDP-N-acetylmuramoyl-L-alanyl-alpha-D-glutamyl-L-lysine  (cytoplasm)
   Genes: WP_000816632.1 or AYS26_RS05415

23. UDP-N-acetylmuramoyl-L-alanyl-D-glutamyl-meso-2,6-diaminopimelate synthetase, EC 6.3.2.13
   meso-2,6-Diaminoheptanedioate + ATP + UDP-N-acetylmuramoyl-L-alanyl-D-glutamate => ADP + H+ + phosphate + UDP-N-acetylmuramoyl-L-alanyl-D-gamma-glutamyl-meso-2,6-diaminopimelate  (cytoplasm)
   Genes: AYS26_RS00450

24. UDP-N-acetylmuramoyl-L-alanyl-D-glutamyl-meso-2,6-diaminopimeloyl-D-alanyl-D-alanine synthetase, EC 6.3.2.15
   D-Alanyl-D-alanine + ATP + UDP-N-acetylmuramoyl-L-alanyl-D-gamma-glutamyl-meso-2,6-diaminopimelate => ADP + H+ + phosphate + UDP-N-acetylmuramoyl-L-alanyl-D-glutamyl-meso-2,6-diaminopimeloyl-D-alanyl-D-alanine  (cytoplasm)

25. phospho-N-acetylmuramoyl-pentapeptide-transferase (meso-2,6-diaminopimelate), EC 2.7.8.13
   Undecaprenyl phosphate + UDP-N-acetylmuramoyl-L-alanyl-D-glutamyl-meso-2,6-diaminopimeloyl-D-alanyl-D-alanine => Undecaprenyl-diphospho-N-acetylmuramoyl-L-alanyl-D-glutamyl-meso-2,6-diaminopimeloyl-D-alanyl-D-alanine + UMP  (cytoplasm)
   Genes: AYS26_RS04005 or WP_000967136.1

26. UDP-N-acetylglucosamine-N-acetylmuramyl-(pentapeptide)pyrophosphoryl-undecaprenol N-acetylglucosamine transferase, EC 2.4.1.227
   UDP-N-acetyl-alpha-D-glucosamine(2-) + Undecaprenyl-diphospho-N-acetylmuramoyl-L-alanyl-D-glutamyl-meso-2,6-diaminopimeloyl-D-alanyl-D-alanine => H+ + Undecaprenyl-diphospho-N-acetylmuramoyl-(N-acetylglucosamine)-L-ala-D-glu-meso-2,6-diaminopimeloyl-D-ala-D-ala + UDP  (cytoplasm)
   Genes: AYS26_RS06570 or WP_000666641.1

27. glutamine synthetase (uaagmda), EC 6.3.1.2
   ATP + Ammonium + Undecaprenyl-diphospho-N-acetylmuramoyl-(N-acetylglucosamine)-L-ala-D-glu-meso-2,6-diaminopimeloyl-D-ala-D-ala => ADP + H+ + phosphate + Undecaprenyl-diphospho-N-acetylmuramoyl-(N-acetylglucosamine)-L-alanyl-D-glutaminyl-meso-2,6-diaminopimeloyl-D-alanyl-D-alanine  (cytoplasm)
   Genes: AYS26_RS04085

28. Peptidoglycan subunit synthesis
   Peptidoglycan polymer (n-1 subunits) + H+ + Undecaprenyl-diphospho-N-acetylmuramoyl-(N-acetylglucosamine)-L-ala-D-glu-meso-2,6-diaminopimeloyl-D-ala-D-ala => Peptidoglycan polymer (n subunits) + CO2 + Undecaprenyl diphosphate  (cytoplasm)
   Genes: AYS26_RS04545

29. undecaprenyl-diphosphatase, EC 3.6.1.27
   H2O + Undecaprenyl diphosphate => H+ + phosphate + Undecaprenyl phosphate  (cytoplasm)

30. UDP-N-acetylglucosamine:undecaprenylphosphate N-acetylglucosamine -1-phosphate transferase, EC 2.7.8.33
   UDP-N-acetyl-alpha-D-glucosamine(2-) + Undecaprenyl phosphate => UMP + Undecaprenyl diphospho N-acetyl-glucosamine  (cytoplasm)
   Genes: AYS26_RS00965

31. phospho-N-acetylmuramoyl-pentapeptide-transferase (gamma-glutamate), EC 2.7.8.13
   UDP-N-acetylmuramoyl-L-alanyl-gamma-D-glutamyl-L-lysyl-D-alanyl-D-alanine + Undecaprenyl phosphate => Undecaprenyl-diphospho-N-acetylmuramoyl-L-alanyl-gamma-D-glutamyl-L-lysyl-D-alanyl-D-alanine + UMP  (cytoplasm)
   Genes: AYS26_RS04005 or WP_000967136.1

32. UDP-N-acetylglucosamine-N-acetylmuramyl-(pentapeptide)pyrophosphoryl-undecaprenol N-acetylglucosamine transferase, EC 2.4.1.227
   Undecaprenyl-diphospho-N-acetylmuramoyl-L-alanyl-gamma-D-glutamyl-L-lysyl-D-alanyl-D-alanine + UDP-N-acetyl-alpha-D-glucosamine(2-) => H+ + Undecaprenyl-diphospho-N-acetylmuramoyl-(N-acetylglucosamine)-L-alanyl-gamma-D-glutamyl-L-lysyl-D-alanyl-D-alanine + UDP  (cytoplasm)
   Genes: WP_000666641.1 or AYS26_RS06570

33. glutamine synthetase (uaaGgla), EC 6.3.1.2
   ATP + Ammonium + Undecaprenyl-diphospho-N-acetylmuramoyl-(N-acetylglucosamine)-L-alanyl-gamma-D-glutamyl-L-lysyl-D-alanyl-D-alanine => ADP + H+ + phosphate + Undecaprenyl-diphospho-N-acetylmuramoyl-(N-acetylglucosamine)-L-alanyl-D-isoglutaminyl-L-lysyl-D-alanyl-D-alanine  (cytoplasm)
   Genes: AYS26_RS04085

34. Undecaprenyl diphosphate synthase, EC 2.5.1.31
   Farnesyl diphosphate + 8 Isopentenyl diphosphate => 8 Diphosphate + Undecaprenyl diphosphate  (cytoplasm)
   Genes: AYS26_RS06915

35. URFGTT, EC 2.1.1.-
   2-Octaprenyl-6-methoxy-1,4-benzoquinone + S-Adenosyl-L-methionine => 2-Octaprenyl-3-methyl-6-methoxy-1,4-benzoquinone + S-Adenosyl-L-homocysteine + H+  (cytoplasm)
   Genes: 992016.3.83_13.peg